One subsystem of AGORA2 Bifidobacterium dentium JCM 1195 DSM 20436, a genome-scale metabolic model of Bifidobacterium dentium JCM 1195 DSM 20436, version 2.01: 7 reactions and 8 genes.

1. 4-amino-5-hydroxymethyl-2-methylpyrimidine synthetase
   5-amino-1-(5-phospho-D-ribosyl)imidazole + H2O -> 4-Amino-5-hydroxymethyl-2-methylpyrimidine + glycolaldehyde + 0.5 O2 + phosphate  (cytosol)
   Genes: thiC [BBDE_RS07700]

2. hydroxymethylpyrimidine kinase (ATP), EC 2.7.1.49
   4-Amino-5-hydroxymethyl-2-methylpyrimidine + ATP -> 4-Amino-2-methyl-5-phosphomethylpyrimidine + ADP + H+  (cytosol)
   Genes: thiD [BBDE_RS07705]

3. phosphomethylpyrimidine kinase, EC 2.7.4.7
   4-Amino-2-methyl-5-phosphomethylpyrimidine + ATP -> 2-Methyl-4-amino-5-hydroxymethylpyrimidine diphosphate + ADP  (cytosol)
   Genes: thiD [BBDE_RS07705]

4. thiazole phosphate synthesis
   ATP + L-cysteine + 1-deoxy-D-xylulose 5-phosphate + L-tyrosine -> 4-Hydroxy-benzyl alcohol + 4-Methyl-5-(2-phosphoethyl)-thiazole + L-alanine + AMP + CO2 + H2O + H+ + Diphosphate  (cytosol)
   Genes: unknown gene and BBDE_RS00695 and thiS [BBDE_RS00705] and unknown gene and thiF [BBDE_RS00700] and unknown gene

5. Thiamin Pyrophosphokinase (Ec 2.7.6.2)
   ATP + Thiamin -> AMP + H+ + Thiamine diphosphate  (cytosol)
   Genes: BBDE_RS07295

6. thiaminase, EC 3.5.99.2
   H2O + Thiamin -> 4-Amino-5-hydroxymethyl-2-methylpyrimidine + 4-Methyl-5-(2-hydroxyethyl)-thiazole + H+  (cytosol)
   Genes: BBDE_RS10195

7. hydroxyethylthiazole kinase, EC 2.7.1.50
   4-Methyl-5-(2-hydroxyethyl)-thiazole + ATP -> 4-Methyl-5-(2-phosphoethyl)-thiazole + ADP + H+  (cytosol)
   Genes: BBDE_RS07695

Subsystem: Thiamine metabolism